mutant_bioA (IdunBurgos/SteadierCom-Case-Studies): Arginine and proline metabolism
Organism: an organism or community that the file does not name
39 reactions and 41 genes.
The model file names no subsystems; reactions are grouped by the subsystem or pathway that their identifiers have in BiGG, VMH, KEGG or MetaCyc, so a group may be only a fragment of its pathway.

- S-Adenosyl-L-methionine + H+ => S-Adenosylmethioninamine + CO2 in the cytosol. Adenosylmethionine decarboxylase (EC 4.1.1.50), encoded by speD.
- S-Adenosylmethioninamine + Putrescine => 5-Methylthioadenosine + H+ + Spermidine in the cytosol. Spermidine synthase (EC 2.5.1.16), encoded by speE.
- 5-Methylthioadenosine + H2O => 5-Methylthio-D-ribose + Adenine in the cytosol. Methylthioadenosine nucleosidase (EC 3.2.2.9, 3.2.2.16), encoded by mtn.
- ATP + Reduced glutathione + Spermidine => ADP + Glutathionylspermidine + H+ + Phosphate in the cytosol. Glutathionylspermidine synthetase (EC 6.3.1.8, 6.3.1.9), encoded by gss.
- Glutathionylspermidine + H2O => Reduced glutathione + Spermidine in the cytosol. Glutathionylspermidine amidase (EC 3.5.1.-, 3.5.1.78), encoded by gss.
- Acetyl-CoA + Spermidine => N1-Acetylspermidine + CoA + H+ in the cytosol. Spermidine acetyltransferase (EC 2.3.1.57), encoded by speG.
- Acetyl-CoA + Spermidine => CoA + H+ + N8-Acetylspermidine in the cytosol. Spermidine acetyltransferase (N8) (EC 2.6.1.29, 2.3.1.57), encoded by speG.
- 1,5-Diaminopentane + S-Adenosylmethioninamine => 5-Methylthioadenosine + H+ + N-3-aminopropyl-1,5-diaminopentane in the cytosol. Aminopropylcadaverine synthase (EC 2.5.1.16), encoded by speE.
- N2-Acetyl-L-ornithine + H2O => Acetate + Ornithine in the cytosol. Acetylornithine deacetylase (EC 3.5.1.16, 3.5.1.14), encoded by argE.
- Carbamoyl phosphate + Ornithine <=> L-Citrulline + H+ + Phosphate in the cytosol. Ornithine carbamoyltransferase (EC 2.1.3.3), encoded by argI or argF.
- L-Aspartate + ATP + L-Citrulline => AMP + N(omega)-(L-Arginino)succinate + H+ + Diphosphate in the cytosol. Argininosuccinate synthase (EC 6.3.4.5), encoded by argG.
- N(omega)-(L-Arginino)succinate <=> L-Arginine + Fumarate in the cytosol. Argininosuccinate lyase (EC 4.3.2.1), encoded by argH.
- L-Arginine + H+ => Agmatine + CO2 in the cytosol. Arginine decarboxylase (EC 4.1.1.19), encoded by adiA.
- Agmatine + H2O => Putrescine + Urea in the cytosol. Agmatinase (EC 3.5.3.11), encoded by speB.
- 2-Oxoglutarate + Putrescine => 4-Aminobutanal + L-Glutamate in the cytosol. Putrescine Transaminase (EC 2.6.1.29, 2.6.1.82), encoded by patA.
- 4-Aminobutanal + H2O + NAD+ => 4-Aminobutanoate + 2 H+ + NADH in the cytosol. Aminobutyraldehyde dehydrogenase (EC 1.2.1.19, 1.2.1.3, 1.2.1.-), encoded by patD.
- 4-Aminobutanoate + 2-Oxoglutarate => L-Glutamate + Succinic semialdehyde in the cytosol. 4-aminobutyrate transaminase (EC 2.6.1.19), encoded by gabT or puuE.
- N2-Acetyl-L-ornithine + 2-Oxoglutarate <=> N-Acetyl-L-glutamate 5-semialdehyde + L-Glutamate in the cytosol. Acetylornithine transaminase (EC 2.6.1.11), encoded by astC or argD or gabT or puuE.
- N-Acetyl-L-glutamate 5-semialdehyde + NADP+ + Phosphate <=> N-Acetyl-L-glutamyl 5-phosphate + H+ + NADPH in the cytosol. N-acetyl-g-glutamyl-phosphate reductase (EC 1.2.1.38), encoded by argC.
- ATP + L-Glutamate => ADP + L-Glutamate 5-phosphate in the cytosol. Glutamate 5-kinase (EC 2.7.2.11), encoded by proB.
- L-Glutamate 5-phosphate + H+ + NADPH => L-Glutamate 5-semialdehyde + NADP+ + Phosphate in the cytosol. Glutamate-5-semialdehyde dehydrogenase (EC 1.2.1.41), encoded by proA.
- L-Glutamate 5-semialdehyde => 1-Pyrroline-5-carboxylate + H2O + H+ in the cytosol. L-glutamate 5-semialdehyde dehydratase (spontaneous), spontaneous (no gene).
- 1-Pyrroline-5-carboxylate + 2 H2O + NAD+ => L-Glutamate + H+ + NADH in the cytosol. 1-pyrroline-5-carboxylate dehydrogenase (EC 1.5.1.12, 1.2.1.88), encoded by putA.
- Acetyl-CoA + L-Glutamate => N-Acetyl-L-glutamate + CoA + H+ in the cytosol. N-acetylglutamate synthase (EC 2.3.1.1), encoded by argA.
- N-Acetyl-L-glutamate + ATP => N-Acetyl-L-glutamyl 5-phosphate + ADP in the cytosol. Acetylglutamate kinase (EC 2.7.2.8), encoded by argB.
- 1-Pyrroline-5-carboxylate + 2 H+ + NADPH => NADP+ + L-Proline in the cytosol. Pyrroline-5-carboxylate reductase (EC 1.5.1.2), encoded by proC.
- L-Proline + Ubiquinone-8 => 1-Pyrroline-5-carboxylate + H+ + Ubiquinol-8 in the cytosol. Proline dehydrogenase (q8), encoded by putA.
- H2O + NAD+ + Succinic semialdehyde => 2 H+ + NADH + Succinate in the cytosol. Succinate-semialdehyde dehydrogenase (NAD) (EC 1.2.1.16, 1.2.1.24), encoded by sad.
- H2O + NADP+ + Succinic semialdehyde => 2 H+ + NADPH + Succinate in the cytosol. Succinate-semialdehyde dehydrogenase (NADP) (EC 1.2.1.79, 1.2.1.16), encoded by sad or gabD.
- H+ + NADH + Succinic semialdehyde <=> Gamma-hydroxybutyrate + NAD+ in the cytosol. Gamma-hydroxybutyrate dehydrogenase (NADH) (EC 1.1.1.61), encoded by yihU.
- L-Arginine + Succinyl-CoA => CoA + H+ + N2-Succinyl-L-arginine in the cytosol. Arginine succinyltransferase (EC 2.3.1.109), encoded by astA.
- 2 H2O + 2 H+ + N2-Succinyl-L-arginine => CO2 + 2 Ammonium + N2-Succinyl-L-ornithine in the cytosol. Succinylarginine dihydrolase (EC 3.5.3.23), encoded by astB.
- 2-Oxoglutarate + N2-Succinyl-L-ornithine => L-Glutamate + N2-Succinyl-L-glutamate 5-semialdehyde in the cytosol. Succinylornithine transaminase (EC 2.6.1.81), encoded by astC.
- H2O + NAD+ + N2-Succinyl-L-glutamate 5-semialdehyde => 2 H+ + NADH + N2-Succinyl-L-glutamate in the cytosol. Succinylglutamic semialdehyde dehydrogenase (EC 1.2.1.71), encoded by astD.
- H2O + N2-Succinyl-L-glutamate => L-Glutamate + Succinate in the cytosol. Succinylglutamate desuccinylase (EC 3.5.1.96), encoded by astE.
- H+ + Ornithine => CO2 + Putrescine in the cytosol. Ornithine Decarboxylase (EC 4.1.1.17), encoded by speC or speF.
- 2 ATP + L-Glutamine + H2O + Bicarbonate => 2 ADP + Carbamoyl phosphate + L-Glutamate + 2 H+ + Phosphate in the cytosol. Carbamoyl-phosphate synthase (glutamine-hydrolysing) (EC 6.3.5.5), encoded by carA and carB.
- L-Arginine + H+ => Agmatine + CO2 in the periplasm. Arginine decarboxylase (EC 4.1.1.19), encoded by speA.
- H2O + L-Prolinylglycine => Glycine + L-Proline in the cytosol. Aminopeptidase (pro-gly), encoded by pepB or pepN or pepA or pepD.